AGORA2 Escherichia coli MS 182 1: Inositol phosphate metabolism
Organism: Escherichia coli MS 182 1
19 reactions and 18 genes.

1. 1-Phosphatidyl-1D-Myo-Inositol-3, 4-Bisphosphate 4-Phosphohydrolase (HMR_6549), EC 3.1.3.66
   H2O + 1-phosphatidyl-1D-myo-inositol 3,4-bisphosphate(5-) -> 1-phosphatidyl-1D-myo-inositol 3-phosphate(3-) + phosphate  (cytosol)
   Genes: HMPREF9548_RS20545

2. Phosphatidylinositol-3, 4, 5-Trisphosphate 3-Phosphatase (HMR_6550), EC 3.1.3.67
   H2O + 1-phosphatidyl-1D-myo-inositol 3,4-bisphosphate(5-) -> 1-phosphatidyl-1D-myo-inositol 4-phosphate(3-) + phosphate  (cytosol)
   Genes: WP_000106827.1

3. ATP:1-phosphatidyl-1D-myo-inositol-4-phosphate 5-phosphotransferase (PMIPPT)
   ATP + 1-phosphatidyl-1D-myo-inositol 4-phosphate(3-) <-> ADP + H+ + phosphatidylinositol 4,5-bisphosphate  (cytosol)
   Genes: WP_000818618.1 or WP_000193393.1

4. Phosphatidylinositol-3,4,5-trisphosphate 3-phosphohydrolase (PITPPH)
   H2O + 1-phosphatidyl-1D-myo-inositol 3,4,5-trisphosphate(7-) <-> phosphatidylinositol 4,5-bisphosphate + phosphate  (cytosol)
   Genes: WP_000491493.1

5. Inositol-1, 3-Bisphosphate 3-Phosphatase (MI13PP), EC 3.1.3.64
   H2O + 1D-myo-Inositol 1,3-bisphosphate -> 1D-myo-inositol 1-phosphate(2-) + phosphate  (cytosol)
   Genes: WP_000106827.1

6. Myo-Inositol 1-Phosphatase (MI1PP), EC 3.1.3.25
   H2O + 1D-myo-inositol 1-phosphate(2-) -> myo-inositol + phosphate  (cytosol)
   Genes: HMPREF9548_RS01445

7. inositol 2 dehydrogenase (INS2D), EC 1.1.1.18
   myo-inositol + NAD+ -> 2-Inosose + H+ + NADH  (cytosol)
   Genes: WP_000665943.1 or WP_000481792.1

8. 2-Inosose dehydratase (2INSD), EC 4.2.1.44
   2-Inosose -> D-2,3-Diketo 4-deoxy-epi-inositol + H2O  (cytosol)
   Genes: HMPREF9548_RS21650

9. D-2,3-Diketo 4-deoxy-epi-inositol dehydratase (DKDID), EC 3.7.1
   D-2,3-Diketo 4-deoxy-epi-inositol + H2O -> 2-deoxy-5-keto-D-gluconic acid + H+  (cytosol)
   Genes: HMPREF9548_RS21685

10. 5-deoxy-glucuronate isomerase (EC 5.3.1.-) (5DGCLURI), EC 5.3.1.30
   5-Deoxy glucuronic acid <-> 2-deoxy-5-keto-D-gluconic acid  (cytosol)
   Genes: WP_000088747.1 or HMPREF9548_RS21645

11. 2-Deoxy-5-Keto-D-gluconate kinase (D5KGK), EC 2.7.1.92
   ATP + 2-deoxy-5-keto-D-gluconic acid -> ADP + 6-phosphonato-5-dehydro-2-deoxy-D-gluconate(3-) + H+  (cytosol)
   Genes: (WP_000088747.1 or HMPREF9548_RS21645) and HMPREF9548_RS21655

12. D-2,3-Dikety 4-deoxy-epi-inisitol dehydratase (DKDID2), EC 3.7.1.22
   D-2,3-Diketo 4-deoxy-epi-inositol + H2O -> 5-Deoxy glucuronic acid + H+  (cytosol)
   Genes: HMPREF9548_RS21685

13. Inositol-1, 4, 5-Trisphosphate 3-Kinase (MI145PK)
   ATP + 1D-myo-inositol 1,4,5-trisphosphate(6-) -> ADP + H+ + 1D-myo-inositol 1,3,4,5-tetrakisphosphate(8-)  (cytosol)
   Genes: HMPREF9548_RS08235 or WP_000570534.1

14. Inositol-1, 3, 4, 5-Trisphosphate 5-Phosphatase (MI1345PP)
   H2O + 1D-myo-inositol 1,3,4,5-tetrakisphosphate(8-) -> 1D-myo-inositol 1,3,4-trisphosphate(6-) + phosphate  (cytosol)
   Genes: WP_000589409.1

15. Inositol-1, 4, 5-Trisphosphate 5-Phosphatase (MI145PP)
   H2O + 1D-myo-inositol 1,4,5-trisphosphate(6-) -> (1R,2R,3R,4R,5R,6S)-2,3,5,6-tetrahydroxy-4-(phosphonatooxy)cyclohexyl phosphate + phosphate  (cytosol)
   Genes: WP_000589409.1

16. Inositol-3, 4-Bisphosphate 4-Phosphatase (MI34PP), EC 3.1.3.66
   H2O + 1D-myo-Inositol 3,4-bisphosphate -> 1D-myo-inositol 3-phosphate(2-) + phosphate  (cytosol)
   Genes: HMPREF9548_RS20545

17. Myo-Inositol 3-Phosphatase (MI3PP), EC 3.1.3.25
   H2O + 1D-myo-inositol 3-phosphate(2-) -> myo-inositol + phosphate  (cytosol)
   Genes: HMPREF9548_RS01445

18. Myo-Inositol 4-Phosphatase (MI4PP), EC 3.1.3.25
   H2O + 1D-myo-inositol 4-phosphate(2-) -> myo-inositol + phosphate  (cytosol)
   Genes: HMPREF9548_RS01445

19. myo-Inositol-hexakisphosphate 6-phosphohydrolase (MINOHPPH)
   H2O + myo-inositol hexakisphosphate(12-) <-> myo-inositol 1,3,4,5,6-pentakisphosphate(10-) + phosphate  (cytosol)
   Genes: WP_001132955.1 or HMPREF9548_RS15845

Genes: HMPREF9548_RS21650, WP_000088747.1, HMPREF9548_RS21645, HMPREF9548_RS21655, HMPREF9548_RS21685, HMPREF9548_RS20545, WP_000106827.1, WP_000665943.1, WP_000481792.1, WP_000589409.1, HMPREF9548_RS08235, WP_000570534.1, HMPREF9548_RS01445, WP_001132955.1, HMPREF9548_RS15845, WP_000491493.1, WP_000818618.1, WP_000193393.1